One subsystem of ecModel_batch (SysBioChalmers/EnzymeConstrained_humanModels), a genome-scale metabolic model of Homo sapiens: 316 reactions and 60 genes (part 1 of 2).

1. (arm)
   ATP + dUDP -> pmet_HMR_4675  (mitochondria)
   Genes: NME1-NME2 or NME3 or NME4 or NME5 or NME7 or NME6 or NME1 or NME2

2. (No1)
   1.0522e-06 prot_Q13232 [extracellular] + pmet_HMR_4675 [mitochondria] -> ADP [mitochondria] + dUTP [mitochondria]
   Genes: NME3

3. Ribonucleoside-Diphosphate Reductase (reversible), EC 1.17.4.1
   dUTP + H2O + mitooxidized thioredoxin -> thioredoxin + UTP  (mitochondria)

4. Ribonucleoside-Diphosphate Reductase, EC 1.17.4.1
   thioredoxin + UTP -> dUTP + H2O + mitooxidized thioredoxin  (mitochondria)

5. (arm)
   dUTP + H2O -> pmet_HMR_4643  (mitochondria)
   Genes: ITPA or DUT

6. (No1)
   4.2735e-07 prot_Q9BY32 [extracellular] + pmet_HMR_4643 [mitochondria] -> dUMP [mitochondria] + H+ [mitochondria] + PPi [mitochondria]
   Genes: ITPA

7. (No2)
   pmet_HMR_4643 [mitochondria] + 3.0292e-05 prot_P33316 [extracellular] -> dUMP [mitochondria] + H+ [mitochondria] + PPi [mitochondria]
   Genes: DUT

8. (arm)
   dUTP + H2O + oxidized thioredoxin -> pmet_HMR_6621  (mitochondria)
   Genes: (TXN2 or TXN) and RRM2B and RRM1 and RRM2

9. (No1)
   0.00095785 prot_Q99757 [extracellular] + pmet_HMR_6621 [mitochondria] -> thioredoxin [mitochondria] + UTP [mitochondria]
   Genes: TXN2

10. (reversible) (arm)
   thioredoxin + UTP -> pmet_HMR_6621_REV  (mitochondria)
   Genes: (TXN2 or TXN) and RRM2B and RRM1 and RRM2

11. (reversible) (No1)
   0.00095785 prot_Q99757 [extracellular] + pmet_HMR_6621_REV [mitochondria] -> dUTP [mitochondria] + H2O [mitochondria] + oxidized thioredoxin [mitochondria]
   Genes: TXN2

12. (reversible) (No2)
   0.00095785 prot_P10599 [extracellular] + 0.00095785 prot_P23921 [extracellular] + 0.00095785 prot_P31350 [extracellular] + 0.00095785 prot_Q7LG56 [extracellular] + pmet_HMR_6621_REV [mitochondria] -> dUTP [mitochondria] + H2O [mitochondria] + oxidized thioredoxin [mitochondria]
   Genes: TXN and RRM2B and RRM1 and RRM2

13. (No2)
   0.00095785 prot_P10599 [extracellular] + 0.00095785 prot_P23921 [extracellular] + 0.00095785 prot_P31350 [extracellular] + 0.00095785 prot_Q7LG56 [extracellular] + pmet_HMR_6621 [mitochondria] -> thioredoxin [mitochondria] + UTP [mitochondria]
   Genes: TXN and RRM2B and RRM1 and RRM2

14. (No2)
   1.0522e-06 prot_O00746 [extracellular] + pmet_HMR_4675 [mitochondria] -> ADP [mitochondria] + dUTP [mitochondria]
   Genes: NME4

15. (No3)
   1.0522e-06 prot_P56597 [extracellular] + pmet_HMR_4675 [mitochondria] -> ADP [mitochondria] + dUTP [mitochondria]
   Genes: NME5

16. (No4)
   1.0522e-06 prot_Q9Y5B8 [extracellular] + pmet_HMR_4675 [mitochondria] -> ADP [mitochondria] + dUTP [mitochondria]
   Genes: NME7

17. (No5)
   1.0522e-06 prot_O75414 [extracellular] + pmet_HMR_4675 [mitochondria] -> ADP [mitochondria] + dUTP [mitochondria]
   Genes: NME6

18. (No6)
   1.0522e-06 prot_P15531 [extracellular] + pmet_HMR_4675 [mitochondria] -> ADP [mitochondria] + dUTP [mitochondria]
   Genes: NME1

19. (No7)
   1.0522e-06 prot_P22392 [extracellular] + pmet_HMR_4675 [mitochondria] -> ADP [mitochondria] + dUTP [mitochondria]
   Genes: NME2

20. (arm)
   H+ + NADPH + oxidized thioredoxin -> pmet_HMR_3931  (cytosol)
   Genes: TXNRD2 or TXNRD3 or TXNRD1

21. (No1)
   pmet_HMR_3931 [cytosol] + 8.3417e-06 prot_Q9NNW7 [extracellular] -> NADP+ [cytosol] + thioredoxin [cytosol]
   Genes: TXNRD2

22. (No2)
   pmet_HMR_3931 [cytosol] + 8.3417e-06 prot_Q86VQ6 [extracellular] -> NADP+ [cytosol] + thioredoxin [cytosol]
   Genes: TXNRD3

23. (No3)
   pmet_HMR_3931 [cytosol] + 8.3417e-06 prot_Q16881 [extracellular] -> NADP+ [cytosol] + thioredoxin [cytosol]
   Genes: TXNRD1

24. (No1)
   ADP [cytosol] + UDP [cytosol] + 1.4775e-06 prot_P30085 [extracellular] -> ATP [cytosol] + UMP [cytosol]
   Genes: CMPK1

25. (arm)
   H2O + UMP -> pmet_HMR_3970  (cytosol)
   Genes: NT5C2 or NT5C3A or NT5C or NT5E or NT5C3B or NT5M

26. (No1)
   9.6117e-07 prot_P49902 [extracellular] + pmet_HMR_3970 [cytosol] -> Pi [cytosol] + uridine [cytosol]
   Genes: NT5C2

27. (arm)
   ITP + uridine -> pmet_HMR_3969  (cytosol)
   Genes: UCK1 or UCK2

28. (No1)
   8.6806e-05 prot_Q9HA47 [extracellular] + pmet_HMR_3969 [cytosol] -> H+ [cytosol] + IDP [cytosol] + UMP [cytosol]
   Genes: UCK1

29. (reversible) (No1)
   ATP [cytosol] + UMP [cytosol] + 1.4775e-06 prot_P30085 [extracellular] -> ADP [cytosol] + UDP [cytosol]
   Genes: CMPK1

30. (No2)
   8.6806e-05 prot_Q9BZX2 [extracellular] + pmet_HMR_3969 [cytosol] -> H+ [cytosol] + IDP [cytosol] + UMP [cytosol]
   Genes: UCK2

31. (No1)
   Pi [cytosol] + uridine [cytosol] + 7.7375e-06 prot_Q16831 [extracellular] -> ribose-1-phosphate [cytosol] + uracil [cytosol]
   Genes: UPP1

32. (reversible) (No1)
   ribose-1-phosphate [cytosol] + uracil [cytosol] + 6.5591e-05 prot_Q16831 [extracellular] -> Pi [cytosol] + uridine [cytosol]
   Genes: UPP1

33. (arm)
   ATP + uridine -> pmet_HMR_5299  (cytosol)
   Genes: UCK1 or UCK2 or UCKL1

34. (No1)
   8.6806e-05 prot_Q9HA47 [extracellular] + pmet_HMR_5299 [cytosol] -> ADP [cytosol] + H+ [cytosol] + UMP [cytosol]
   Genes: UCK1

35. (No2)
   8.6806e-05 prot_Q9BZX2 [extracellular] + pmet_HMR_5299 [cytosol] -> ADP [cytosol] + H+ [cytosol] + UMP [cytosol]
   Genes: UCK2

36. (No3)
   8.6806e-05 prot_Q9NWZ5 [extracellular] + pmet_HMR_5299 [cytosol] -> ADP [cytosol] + H+ [cytosol] + UMP [cytosol]
   Genes: UCKL1

37. (arm)
   dUTP + uridine -> pmet_HMR_5352  (cytosol)
   Genes: UCK1 or UCK2 or UCKL1

38. (No1)
   8.6806e-05 prot_Q9HA47 [extracellular] + pmet_HMR_5352 [cytosol] -> dUDP [cytosol] + H+ [cytosol] + UMP [cytosol]
   Genes: UCK1

39. (reversible) (arm)
   ATP + dUDP -> pmet_HMR_4673_REV  (cytosol)
   Genes: NME1-NME2 or NME3 or NME4 or NME5 or NME7 or NME6 or NME1 or NME2

40. (reversible) (No1)
   1.0522e-06 prot_Q13232 [extracellular] + pmet_HMR_4673_REV [cytosol] -> ADP [cytosol] + dUTP [cytosol]
   Genes: NME3

41. (arm)
   ADP + dUTP -> pmet_HMR_4673  (cytosol)
   Genes: NME1-NME2 or NME3 or NME4 or NME5 or NME7 or NME6 or NME1 or NME2

42. (No1)
   1.9841e-07 prot_Q13232 [extracellular] + pmet_HMR_4673 [cytosol] -> ATP [cytosol] + dUDP [cytosol]
   Genes: NME3

43. (No2)
   1.9841e-07 prot_O00746 [extracellular] + pmet_HMR_4673 [cytosol] -> ATP [cytosol] + dUDP [cytosol]
   Genes: NME4

44. (No3)
   1.9841e-07 prot_P56597 [extracellular] + pmet_HMR_4673 [cytosol] -> ATP [cytosol] + dUDP [cytosol]
   Genes: NME5

45. (No4)
   1.9841e-07 prot_Q9Y5B8 [extracellular] + pmet_HMR_4673 [cytosol] -> ATP [cytosol] + dUDP [cytosol]
   Genes: NME7

46. (No5)
   1.9841e-07 prot_O75414 [extracellular] + pmet_HMR_4673 [cytosol] -> ATP [cytosol] + dUDP [cytosol]
   Genes: NME6

47. (No6)
   1.9841e-07 prot_P15531 [extracellular] + pmet_HMR_4673 [cytosol] -> ATP [cytosol] + dUDP [cytosol]
   Genes: NME1

48. (No7)
   1.9841e-07 prot_P22392 [extracellular] + pmet_HMR_4673 [cytosol] -> ATP [cytosol] + dUDP [cytosol]
   Genes: NME2

49. (arm)
   cytidine + dUTP -> pmet_HMR_4676  (cytosol)
   Genes: UCK1 or UCK2 or UCKL1

50. (No1)
   8.6806e-05 prot_Q9HA47 [extracellular] + pmet_HMR_4676 [cytosol] -> CMP [cytosol] + dUDP [cytosol] + H+ [cytosol]
   Genes: UCK1

51. (No2)
   8.6806e-05 prot_Q9BZX2 [extracellular] + pmet_HMR_4676 [cytosol] -> CMP [cytosol] + dUDP [cytosol] + H+ [cytosol]
   Genes: UCK2

52. (No3)
   8.6806e-05 prot_Q9NWZ5 [extracellular] + pmet_HMR_4676 [cytosol] -> CMP [cytosol] + dUDP [cytosol] + H+ [cytosol]
   Genes: UCKL1

53. (reversible) (No2)
   1.0522e-06 prot_O00746 [extracellular] + pmet_HMR_4673_REV [cytosol] -> ADP [cytosol] + dUTP [cytosol]
   Genes: NME4

54. (reversible) (No3)
   1.0522e-06 prot_P56597 [extracellular] + pmet_HMR_4673_REV [cytosol] -> ADP [cytosol] + dUTP [cytosol]
   Genes: NME5

55. (reversible) (No4)
   1.0522e-06 prot_Q9Y5B8 [extracellular] + pmet_HMR_4673_REV [cytosol] -> ADP [cytosol] + dUTP [cytosol]
   Genes: NME7

56. (reversible) (No5)
   1.0522e-06 prot_O75414 [extracellular] + pmet_HMR_4673_REV [cytosol] -> ADP [cytosol] + dUTP [cytosol]
   Genes: NME6

57. (reversible) (No6)
   1.0522e-06 prot_P15531 [extracellular] + pmet_HMR_4673_REV [cytosol] -> ADP [cytosol] + dUTP [cytosol]
   Genes: NME1

58. (reversible) (No7)
   1.0522e-06 prot_P22392 [extracellular] + pmet_HMR_4673_REV [cytosol] -> ADP [cytosol] + dUTP [cytosol]
   Genes: NME2

59. (No2)
   8.6806e-05 prot_Q9BZX2 [extracellular] + pmet_HMR_5352 [cytosol] -> dUDP [cytosol] + H+ [cytosol] + UMP [cytosol]
   Genes: UCK2

60. (No3)
   8.6806e-05 prot_Q9NWZ5 [extracellular] + pmet_HMR_5352 [cytosol] -> dUDP [cytosol] + H+ [cytosol] + UMP [cytosol]
   Genes: UCKL1

61. HMR_4343, EC 2.4.2.9
   PRPP + uracil -> PPi + UMP  (cytosol)
   Genes: UPRT

62. (reversible) (No1)
   H+ [cytosol] + NADPH [cytosol] + uracil [cytosol] + 0.00017361 prot_Q12882 [extracellular] -> 5,6-Dihydrouracil [cytosol] + NADP+ [cytosol]
   Genes: DPYD

63. HMR_4346, EC 3.5.2.2
   5,6-Dihydrouracil + H2O -> 3-ureidopropionate + H+  (cytosol)
   Genes: DPYSL2 or DPYSL3

64. (No1)
   5,6-Dihydrouracil [cytosol] + NADP+ [cytosol] + 0.00069444 prot_Q12882 [extracellular] -> H+ [cytosol] + NADPH [cytosol] + uracil [cytosol]
   Genes: DPYD

65. (No2)
   9.6117e-07 prot_Q9H0P0 [extracellular] + pmet_HMR_3970 [cytosol] -> Pi [cytosol] + uridine [cytosol]
   Genes: NT5C3A

66. (No3)
   2.8607e-07 prot_Q8TCD5 [extracellular] + pmet_HMR_3970 [cytosol] -> Pi [cytosol] + uridine [cytosol]
   Genes: NT5C

67. (No4)
   9.6117e-07 prot_P21589 [extracellular] + pmet_HMR_3970 [cytosol] -> Pi [cytosol] + uridine [cytosol]
   Genes: NT5E

68. (No5)
   9.6117e-07 prot_Q969T7 [extracellular] + pmet_HMR_3970 [cytosol] -> Pi [cytosol] + uridine [cytosol]
   Genes: NT5C3B

69. (No6)
   2.8607e-07 prot_Q9NPB1 [extracellular] + pmet_HMR_3970 [cytosol] -> Pi [cytosol] + uridine [cytosol]
   Genes: NT5M

70. (No1)
   2 ATP [cytosol] + glutamine [cytosol] + H2O [cytosol] + HCO3- [cytosol] + 2.2222e-07 prot_P27708 [extracellular] -> 2 ADP [cytosol] + carbamoyl-phosphate [cytosol] + glutamate [cytosol] + 2 H+ [cytosol] + Pi [cytosol]
   Genes: CAD

71. (reversible) (No1)
   aspartate [cytosol] + carbamoyl-phosphate [cytosol] + 1.0443e-07 prot_P27708 [extracellular] -> H+ [cytosol] + N-carbamoyl-L-aspartate [cytosol] + Pi [cytosol]
   Genes: CAD

72. (No1)
   H+ [cytosol] + N-carbamoyl-L-aspartate [cytosol] + Pi [cytosol] + 0.00011201 prot_P27708 [extracellular] -> aspartate [cytosol] + carbamoyl-phosphate [cytosol]
   Genes: CAD

73. (reversible) (No1)
   H+ [cytosol] + N-carbamoyl-L-aspartate [cytosol] + 0.00011201 prot_P27708 [extracellular] -> (S)-dihydroorotate [cytosol] + H2O [cytosol]
   Genes: CAD

74. (No1)
   (S)-dihydroorotate [cytosol] + H2O [cytosol] + 0.00014854 prot_P27708 [extracellular] -> H+ [cytosol] + N-carbamoyl-L-aspartate [cytosol]
   Genes: CAD

75. (No1)
   (S)-dihydroorotate [cytosol] + ubiquinone [mitochondria] + 3.23e-06 prot_Q02127 [extracellular] -> orotate [cytosol] + ubiquinol [mitochondria]
   Genes: DHODH

76. (reversible) (No1)
   orotate [cytosol] + PRPP [cytosol] + 2.572e-05 prot_P11172 [extracellular] -> orotidine-5-phosphate [cytosol] + PPi [cytosol]
   Genes: UMPS

77. (No1)
   H+ [cytosol] + orotidine-5-phosphate [cytosol] + 3.4294e-05 prot_P11172 [extracellular] -> CO2 [cytosol] + UMP [cytosol]
   Genes: UMPS

78. (No1)
   orotidine-5-phosphate [cytosol] + PPi [cytosol] + 3.4294e-05 prot_P11172 [extracellular] -> orotate [cytosol] + PRPP [cytosol]
   Genes: UMPS

79. (reversible) (No1)
   orotate [cytosol] + ubiquinol [mitochondria] + 3.7037e-06 prot_Q02127 [extracellular] -> (S)-dihydroorotate [cytosol] + ubiquinone [mitochondria]
   Genes: DHODH

80. (arm)
   H2O + UDP -> pmet_HMR_4059  (endoplasmic reticulum)
   Genes: ENTPD1 or CANT1 or ENTPD5 or ENTPD4 or ENTPD6

81. (No1)
   3.4336e-06 prot_P49961 [extracellular] + pmet_HMR_4059 [endoplasmic reticulum] -> H+ [endoplasmic reticulum] + Pi [endoplasmic reticulum] + UMP [endoplasmic reticulum]
   Genes: ENTPD1

82. (No2)
   1.1671e-06 prot_Q8WVQ1 [extracellular] + pmet_HMR_4059 [endoplasmic reticulum] -> H+ [endoplasmic reticulum] + Pi [endoplasmic reticulum] + UMP [endoplasmic reticulum]
   Genes: CANT1

83. (No3)
   7.2527e-08 prot_O75356 [extracellular] + pmet_HMR_4059 [endoplasmic reticulum] -> H+ [endoplasmic reticulum] + Pi [endoplasmic reticulum] + UMP [endoplasmic reticulum]
   Genes: ENTPD5

84. (No4)
   1.1671e-06 prot_Q9Y227 [extracellular] + pmet_HMR_4059 [endoplasmic reticulum] -> H+ [endoplasmic reticulum] + Pi [endoplasmic reticulum] + UMP [endoplasmic reticulum]
   Genes: ENTPD4

85. (No5)
   1.1671e-06 prot_O75354 [extracellular] + pmet_HMR_4059 [endoplasmic reticulum] -> H+ [endoplasmic reticulum] + Pi [endoplasmic reticulum] + UMP [endoplasmic reticulum]
   Genes: ENTPD6

86. (arm)
   H2O + UDP -> pmet_HMR_4060  (extracellular)
   Genes: ENTPD1 or CANT1 or ENTPD5 or ENTPD4 or ENTPD6

87. (No1)
   3.4336e-06 prot_P49961 + pmet_HMR_4060 -> H+ + Pi + UMP  (extracellular)
   Genes: ENTPD1

88. (No2)
   1.1671e-06 prot_Q8WVQ1 + pmet_HMR_4060 -> H+ + Pi + UMP  (extracellular)
   Genes: CANT1

89. (No3)
   7.2527e-08 prot_O75356 + pmet_HMR_4060 -> H+ + Pi + UMP  (extracellular)
   Genes: ENTPD5

90. (No4)
   1.1671e-06 prot_Q9Y227 + pmet_HMR_4060 -> H+ + Pi + UMP  (extracellular)
   Genes: ENTPD4

91. (No5)
   1.1671e-06 prot_O75354 + pmet_HMR_4060 -> H+ + Pi + UMP  (extracellular)
   Genes: ENTPD6

92. (arm)
   H2O + UDP-glucose -> pmet_HMR_4127  (cytosol)
   Genes: NUDT14 or ENPP1

93. (No1)
   pmet_HMR_4127 [cytosol] + 2.8637e-06 prot_O95848 [extracellular] -> glucose-1-phosphate [cytosol] + 2 H+ [cytosol] + UMP [cytosol]
   Genes: NUDT14

94. (No2)
   pmet_HMR_4127 [cytosol] + 9.8503e-07 prot_P22413 [extracellular] -> glucose-1-phosphate [cytosol] + 2 H+ [cytosol] + UMP [cytosol]
   Genes: ENPP1

95. (arm)
   CMP + H2O -> pmet_HMR_4177  (cytosol)
   Genes: NT5C2 or NT5C3A or NT5C or NT5E or NT5C3B or RBAK or NT5M

96. (No1)
   9.6117e-07 prot_P49902 [extracellular] + pmet_HMR_4177 [cytosol] -> cytidine [cytosol] + Pi [cytosol]
   Genes: NT5C2

97. (arm)
   cytidine + GTP -> pmet_HMR_4182  (cytosol)
   Genes: FAM20B or FN3KRP or NOL9 or FN3K or FGGY

98. (No1)
   pmet_HMR_4182 [cytosol] + 8.6806e-05 prot_O75063 [extracellular] -> CMP [cytosol] + GDP [cytosol] + H+ [cytosol]
   Genes: FAM20B

99. (No2)
   pmet_HMR_4182 [cytosol] + 8.6806e-05 prot_Q9HA64 [extracellular] -> CMP [cytosol] + GDP [cytosol] + H+ [cytosol]
   Genes: FN3KRP

100. (No3)
   pmet_HMR_4182 [cytosol] + 8.6806e-05 prot_Q5SY16 [extracellular] -> CMP [cytosol] + GDP [cytosol] + H+ [cytosol]
   Genes: NOL9

101. (No4)
   pmet_HMR_4182 [cytosol] + 8.6806e-05 prot_Q9H479 [extracellular] -> CMP [cytosol] + GDP [cytosol] + H+ [cytosol]
   Genes: FN3K

102. (No5)
   pmet_HMR_4182 [cytosol] + 8.6806e-05 prot_Q96C11 [extracellular] -> CMP [cytosol] + GDP [cytosol] + H+ [cytosol]
   Genes: FGGY

103. (No1)
   cytidine [cytosol] + H2O [cytosol] + 5.787e-05 prot_P32320 [extracellular] -> NH3 [cytosol] + uridine [cytosol]
   Genes: CDA

104. (No2)
   9.6117e-07 prot_Q9H0P0 [extracellular] + pmet_HMR_4177 [cytosol] -> cytidine [cytosol] + Pi [cytosol]
   Genes: NT5C3A

105. (No3)
   2.8607e-07 prot_Q8TCD5 [extracellular] + pmet_HMR_4177 [cytosol] -> cytidine [cytosol] + Pi [cytosol]
   Genes: NT5C

106. (No4)
   9.6117e-07 prot_P21589 [extracellular] + pmet_HMR_4177 [cytosol] -> cytidine [cytosol] + Pi [cytosol]
   Genes: NT5E

107. (No5)
   9.6117e-07 prot_Q969T7 [extracellular] + pmet_HMR_4177 [cytosol] -> cytidine [cytosol] + Pi [cytosol]
   Genes: NT5C3B

108. (No6)
   2.8607e-07 prot_Q9NYW8 [extracellular] + pmet_HMR_4177 [cytosol] -> cytidine [cytosol] + Pi [cytosol]
   Genes: RBAK

109. (No7)
   2.8607e-07 prot_Q9NPB1 [extracellular] + pmet_HMR_4177 [cytosol] -> cytidine [cytosol] + Pi [cytosol]
   Genes: NT5M

110. (arm)
   CMP + H2O -> pmet_HMR_4179  (extracellular)
   Genes: NT5C2 or NT5C3A or NT5C or NT5E or NT5C3B or RBAK or NT5M

111. (No1)
   9.6117e-07 prot_P49902 + pmet_HMR_4179 -> cytidine + Pi  (extracellular)
   Genes: NT5C2

112. (No2)
   9.6117e-07 prot_Q9H0P0 + pmet_HMR_4179 -> cytidine + Pi  (extracellular)
   Genes: NT5C3A

113. (No3)
   2.8607e-07 prot_Q8TCD5 + pmet_HMR_4179 -> cytidine + Pi  (extracellular)
   Genes: NT5C

114. (No4)
   9.6117e-07 prot_P21589 + pmet_HMR_4179 -> cytidine + Pi  (extracellular)
   Genes: NT5E

115. (No5)
   9.6117e-07 prot_Q969T7 + pmet_HMR_4179 -> cytidine + Pi  (extracellular)
   Genes: NT5C3B

116. (No6)
   2.8607e-07 prot_Q9NYW8 + pmet_HMR_4179 -> cytidine + Pi  (extracellular)
   Genes: RBAK

117. (No7)
   2.8607e-07 prot_Q9NPB1 + pmet_HMR_4179 -> cytidine + Pi  (extracellular)
   Genes: NT5M

118. (No1)
   CTP + H2O + 2.0949e-07 prot_P49961 -> CDP + H+ + Pi  (extracellular)
   Genes: ENTPD1

119. (No1)
   CDP + H2O + 2.0949e-07 prot_P49961 -> CMP + H+ + Pi  (extracellular)
   Genes: ENTPD1

120. (No1)
   H2O + UTP + 2.924e-06 prot_Q9BY32 -> H+ + PPi + UMP  (extracellular)
   Genes: ITPA

121. (No1)
   H+ [mitochondria] + NADH [mitochondria] + thymine [mitochondria] + 0.00024958 prot_Q12882 [extracellular] -> dihydrothymine [mitochondria] + NAD+ [mitochondria]
   Genes: DPYD

122. (arm)
   thioredoxin + UTP -> pmet_HMR_6622  (nucleus)
   Genes: (TXN2 or TXN) and RRM2B and RRM1 and RRM2

123. (No1)
   0.00095785 prot_Q99757 [extracellular] + pmet_HMR_6622 [nucleus] -> dUTP [nucleus] + H2O [nucleus] + oxidized thioredoxin [nucleus]
   Genes: TXN2

124. (No2)
   0.00095785 prot_P10599 [extracellular] + 0.00095785 prot_P23921 [extracellular] + 0.00095785 prot_P31350 [extracellular] + 0.00095785 prot_Q7LG56 [extracellular] + pmet_HMR_6622 [nucleus] -> dUTP [nucleus] + H2O [nucleus] + oxidized thioredoxin [nucleus]
   Genes: TXN and RRM2B and RRM1 and RRM2

125. (No1)
   deoxyuridine [mitochondria] + dGTP [mitochondria] + 5.2411e-05 prot_O00142 [extracellular] -> dGDP [mitochondria] + dUMP [mitochondria] + H+ [mitochondria]
   Genes: TK2

126. (reversible) (arm)
   ATP + UDP -> pmet_HMR_4006_REV  (cytosol)
   Genes: NME1-NME2 or NME3 or NME4 or NME5 or NME7 or NME6 or NME1 or NME2

127. (reversible) (No1)
   1.0522e-06 prot_Q13232 [extracellular] + pmet_HMR_4006_REV [cytosol] -> ADP [cytosol] + UTP [cytosol]
   Genes: NME3

128. (arm)
   ADP + UTP -> pmet_HMR_4006  (cytosol)
   Genes: NME1-NME2 or NME3 or NME4 or NME5 or NME7 or NME6 or NME1 or NME2

129. (No1)
   1.9841e-07 prot_Q13232 [extracellular] + pmet_HMR_4006 [cytosol] -> ATP [cytosol] + UDP [cytosol]
   Genes: NME3

130. (No2)
   1.9841e-07 prot_O00746 [extracellular] + pmet_HMR_4006 [cytosol] -> ATP [cytosol] + UDP [cytosol]
   Genes: NME4

131. (No3)
   1.9841e-07 prot_P56597 [extracellular] + pmet_HMR_4006 [cytosol] -> ATP [cytosol] + UDP [cytosol]
   Genes: NME5

132. (No4)
   1.9841e-07 prot_Q9Y5B8 [extracellular] + pmet_HMR_4006 [cytosol] -> ATP [cytosol] + UDP [cytosol]
   Genes: NME7

133. (No5)
   1.9841e-07 prot_O75414 [extracellular] + pmet_HMR_4006 [cytosol] -> ATP [cytosol] + UDP [cytosol]
   Genes: NME6

134. (No6)
   1.9841e-07 prot_P15531 [extracellular] + pmet_HMR_4006 [cytosol] -> ATP [cytosol] + UDP [cytosol]
   Genes: NME1

135. (No7)
   1.9841e-07 prot_P22392 [extracellular] + pmet_HMR_4006 [cytosol] -> ATP [cytosol] + UDP [cytosol]
   Genes: NME2

136. (arm)
   ATP + NH3 + UTP -> pmet_HMR_4032  (cytosol)
   Genes: CTPS2 or CTPS1

137. (No1)
   pmet_HMR_4032 [cytosol] + 1.9841e-05 prot_Q9NRF8 [extracellular] -> ADP [cytosol] + CTP [cytosol] + H+ [cytosol] + Pi [cytosol]
   Genes: CTPS2

138. (arm)
   ADP + CTP -> pmet_HMR_4028  (cytosol)
   Genes: NME1-NME2 or NME3 or NME4 or NME5 or NME7 or NME6 or NME1 or NME2

139. (No1)
   1.213e-06 prot_Q13232 [extracellular] + pmet_HMR_4028 [cytosol] -> ATP [cytosol] + CDP [cytosol]
   Genes: NME3

140. (reversible) (arm)
   ATP + CDP -> pmet_HMR_4028_REV  (cytosol)
   Genes: NME1-NME2 or NME3 or NME4 or NME5 or NME7 or NME6 or NME1 or NME2

141. (reversible) (No1)
   1.0522e-06 prot_Q13232 [extracellular] + pmet_HMR_4028_REV [cytosol] -> ADP [cytosol] + CTP [cytosol]
   Genes: NME3

142. (reversible) (No2)
   1.0522e-06 prot_O00746 [extracellular] + pmet_HMR_4028_REV [cytosol] -> ADP [cytosol] + CTP [cytosol]
   Genes: NME4

143. (reversible) (No3)
   1.0522e-06 prot_P56597 [extracellular] + pmet_HMR_4028_REV [cytosol] -> ADP [cytosol] + CTP [cytosol]
   Genes: NME5

144. (reversible) (No4)
   1.0522e-06 prot_Q9Y5B8 [extracellular] + pmet_HMR_4028_REV [cytosol] -> ADP [cytosol] + CTP [cytosol]
   Genes: NME7

145. (reversible) (No5)
   1.0522e-06 prot_O75414 [extracellular] + pmet_HMR_4028_REV [cytosol] -> ADP [cytosol] + CTP [cytosol]
   Genes: NME6

146. (reversible) (No6)
   1.0522e-06 prot_P15531 [extracellular] + pmet_HMR_4028_REV [cytosol] -> ADP [cytosol] + CTP [cytosol]
   Genes: NME1

147. (reversible) (No7)
   1.0522e-06 prot_P22392 [extracellular] + pmet_HMR_4028_REV [cytosol] -> ADP [cytosol] + CTP [cytosol]
   Genes: NME2

148. (No2)
   1.213e-06 prot_O00746 [extracellular] + pmet_HMR_4028 [cytosol] -> ATP [cytosol] + CDP [cytosol]
   Genes: NME4

149. (No3)
   1.213e-06 prot_P56597 [extracellular] + pmet_HMR_4028 [cytosol] -> ATP [cytosol] + CDP [cytosol]
   Genes: NME5

150. (No4)
   1.213e-06 prot_Q9Y5B8 [extracellular] + pmet_HMR_4028 [cytosol] -> ATP [cytosol] + CDP [cytosol]
   Genes: NME7

151. (No5)
   1.213e-06 prot_O75414 [extracellular] + pmet_HMR_4028 [cytosol] -> ATP [cytosol] + CDP [cytosol]
   Genes: NME6

152. (No6)
   1.213e-06 prot_P15531 [extracellular] + pmet_HMR_4028 [cytosol] -> ATP [cytosol] + CDP [cytosol]
   Genes: NME1

153. (No7)
   1.213e-06 prot_P22392 [extracellular] + pmet_HMR_4028 [cytosol] -> ATP [cytosol] + CDP [cytosol]
   Genes: NME2

154. (No2)
   pmet_HMR_4032 [cytosol] + 1.9841e-05 prot_P17812 [extracellular] -> ADP [cytosol] + CTP [cytosol] + H+ [cytosol] + Pi [cytosol]
   Genes: CTPS1

155. (arm)
   ATP + glutamine + H2O + UTP -> pmet_HMR_4194  (cytosol)
   Genes: CTPS2 or CTPS1

156. (No1)
   1.9841e-05 prot_Q9NRF8 [extracellular] + pmet_HMR_4194 [cytosol] -> ADP [cytosol] + CTP [cytosol] + glutamate [cytosol] + 2 H+ [cytosol] + Pi [cytosol]
   Genes: CTPS2

157. (No2)
   1.9841e-05 prot_P17812 [extracellular] + pmet_HMR_4194 [cytosol] -> ADP [cytosol] + CTP [cytosol] + glutamate [cytosol] + 2 H+ [cytosol] + Pi [cytosol]
   Genes: CTPS1

158. (reversible) (No2)
   1.0522e-06 prot_O00746 [extracellular] + pmet_HMR_4006_REV [cytosol] -> ADP [cytosol] + UTP [cytosol]
   Genes: NME4

159. (reversible) (No3)
   1.0522e-06 prot_P56597 [extracellular] + pmet_HMR_4006_REV [cytosol] -> ADP [cytosol] + UTP [cytosol]
   Genes: NME5

Subsystem: Pyrimidine metabolism